One subsystem of AGORA2 Enterococcus faecalis ATCC 29200, a genome-scale metabolic model of Enterococcus faecalis ATCC 29200, version 2.01: 7 reactions and 2 genes.

1. Ferrochelatase, Cytosol
   Fe2+ + Protoporphyrin → 2 H+ + Protoheme  (cytosol)
   Genes: UMK_RS13085

2. glutamate-1-semialdehyde aminotransferase, EC 5.4.3.8
   L-Glutamate 1-semialdehyde ⇌ 5-Amino-4-oxopentanoate  (cytosol)

3. Porphobilinogen Synthase, EC 4.2.1.24
   2 5-Amino-4-oxopentanoate → 2 H2O + H+ + Porphobilinogen  (cytosol)

4. Hydroxymethylbilane Synthase, EC 2.5.1.61, 4.3.1.8
   H2O + 4 Porphobilinogen → Hydroxymethylbilane + 4 Ammonium  (cytosol)

5. Uroporphyrinogen-Iii Synthase, EC 4.2.1.75
   Hydroxymethylbilane → H2O + Uroporphyrinogen III  (cytosol)

6. Uroporphyrinogen Decarboxylase (Uroporphyrinogen Iii), EC 4.1.1.37
   4 H+ + Uroporphyrinogen III → 4 CO2 + Coproporphyrinogen III  (cytosol)

7. Coproporphyrinogen Oxidase (O2 Required), EC 1.3.3.3
   Coproporphyrinogen III + 2 H+ + O2 → 2 CO2 + 2 H2O + Protoporphyrinogen IX  (cytosol)
   Genes: UMK_RS10410

Genes: UMK_RS10410, UMK_RS13085

Subsystem: Heme synthesis